Path2Models BMID000000141398: Caprolactam degradation
Organism: Prevotella denticola (strain F0289)
1 reaction.
The model assigns no subsystems; reactions are grouped by the KEGG pathway of their KEGG reaction, so a group may be only a fragment of its pathway. Arrows are two-way because the pipeline did not curate directions.

1. (S)-3-hydroxyacyl-CoA:NAD+ oxidoreductase, EC 1.1.1.157, 1.1.1.35
   H(+) + NADH(2-) + 3-oxoadipyl-CoA(5-) <-> 3-hydroxyadipyl-CoA + NAD(+)  (intracellular)
   KEGG R06941